Lactobacillus rhamnosus strain RI-004 (Tjmoutinho/Lactobacillus): Valine, leucine and isoleucine degradation
Organism: Lacticaseibacillus rhamnosus
4 reactions and 2 genes.
The model file names no subsystems; reactions are grouped by the subsystem or pathway that their identifiers have in BiGG, VMH, KEGG or MetaCyc, so a group may be only a fragment of its pathway.

1. L-Isoleucine:2-oxoglutarate aminotransferase (rxn01575_c), EC 2.6.1.42
   2-Oxoglutarate + L-Isoleucine <-> L-Glutamate + 3MOP  (cytosol)
   Genes: 47715_._244_._peg_._1564

2. L-Valine:2-oxoglutarate aminotransferase (rxn00903_c), EC 2.6.1.42, 2.6.1.6
   2-Oxoglutarate + L-Valine <-> L-Glutamate + 3-Methyl-2-oxobutanoate  (cytosol)
   Genes: 47715_._244_._peg_._1564

3. L-Leucine:2-oxoglutarate aminotransferase (rxn00806_c), EC 2.6.1.42, 2.6.1.6, 2.6.1.67
   2-Oxoglutarate + L-Leucine <-> L-Glutamate + 4MOP  (cytosol)
   Genes: 47715_._244_._peg_._1564

4. acetyl-CoA:propanoyl-CoA 2-C-acetyltransferase (rxn00676_c), EC 2.3.1.16, 2.3.1.9
   Acetyl-CoA + Propionyl-CoA <-> CoA + 2-Methylacetoacetyl-CoA  (cytosol)
   Genes: 47715_._244_._peg_._2225

Genes: 47715_._244_._peg_._1564, 47715_._244_._peg_._2225